# De Novo Triacylglycerol Biosynthesis TG(16:1(9Z)/18:2(9Z,12Z)/22:5(4Z,7Z,10Z,13Z,16Z)) (SMP0065582, PW066592)

Organism: Mus musculus
Category: Metabolic

## Reactions and transport
1. NADH + Dihydroxyacetone phosphate + Hydrogen Ion => NAD + Glycerol 3-phosphate; catalyst: Glycerol-3-phosphate dehydrogenase [NAD(+)], cytoplasmic (Gpd1)
2. Palmitoleyl-CoA + Glycerol 3-phosphate => Coenzyme A + LPA(16:1(9Z)/0:0); catalyst: Glycerol-3-phosphate acyltransferase 1, mitochondrial (Gpam)
3. Transport: LPA(16:1(9Z)/0:0) [Mitochondrial Outer Membrane] => LPA(16:1(9Z)/0:0) [Endoplasmic Reticulum Membrane]
4. Linoleoyl-CoA + LPA(16:1(9Z)/0:0) => Coenzyme A + PA(16:1(9Z)/18:2(9Z,12Z)); catalyst: 1-acyl-sn-glycerol-3-phosphate acyltransferase beta (Agpat2)
5. PA(16:1(9Z)/18:2(9Z,12Z)) + Water => DG(16:1(9Z)/18:2(9Z,12Z)/0:0) + Phosphate; catalyst: Phosphatidate phosphatase LPIN1 (Lpin1)
6. Osbondoyl-CoA + DG(16:1(9Z)/18:2(9Z,12Z)/0:0) => Coenzyme A + TG(16:1(9Z)/18:2(9Z,12Z)/22:5(4Z,7Z,10Z,13Z,16Z)); catalyst: Diacylglycerol O-acyltransferase 1 (Dgat1)

## Linked pathways
Glycolysis via Dihydroxyacetone phosphate

## Proteins
Diacylglycerol O-acyltransferase 1 (Dgat1, Q9Z2A7); Glycerol-3-phosphate acyltransferase 1, mitochondrial (Gpam, Q61586); Phosphatidate phosphatase LPIN1 (Lpin1, Q91ZP3); 1-acyl-sn-glycerol-3-phosphate acyltransferase beta (Agpat2, Q8K3K7); Glycerol-3-phosphate dehydrogenase [NAD(+)], cytoplasmic (Gpd1, P13707)

## Metabolites
Coenzyme A; DG(16:1(9Z)/18:2(9Z,12Z)/0:0); Dihydroxyacetone phosphate; Glycerol 3-phosphate; Hydrogen Ion; LPA(16:1(9Z)/0:0); Linoleoyl-CoA; NAD; NADH; Osbondoyl-CoA; PA(16:1(9Z)/18:2(9Z,12Z)); Palmitoleyl-CoA; Phosphate; TG(16:1(9Z)/18:2(9Z,12Z)/22:5(4Z,7Z,10Z,13Z,16Z)); Water

## Summary
A triglyceride (TG, triacylglycerol, TAG, or triacylglyceride) is an ester derived from glycerol and three fatty acids. Triglycerides are the main constituents of body fat in humans and other animals, as well as vegetable fat. They are also present in the blood to enable the bidirectional transference of adipose fat and blood glucose from the liver, and are a major component of human skin oils (Wikipedia). De novo biosynthesis of triglycerides is also known as the phosphatidic acid pathway, and it is mainly associated with the liver and adipose tissue. All membrane-localized enzymes are coloured dark green in the image. First, dihydroxyacetone phosphate (or glycerone phosphate) from glycolysis is used by the cytosolic enzyme glycerol-3-phosphate dehydrogenase [NAD(+)] to synthesize sn-glycerol 3-phosphate. Second, the mitochondrial outer membrane enzyme glycerol-3-phosphate acyltransferase esterifies an acyl-group to the sn-1 position of sn-glycerol 3-phosphate to form 1-acyl-sn-glycerol 3-phosphate (lysophosphatidic acid or LPA). The next three steps are localized to the endoplasmic reticulum membrane. The enzyme 1-acyl-sn-glycerol-3-phosphate acyltransferase converts LPA into phosphatidic acid (1,2-diacyl-sn-glycerol 3-phosphate) by esterifying an acyl-group to the sn-2 position of the glycerol backbone. Next, magnesium-dependent phosphatidate phosphatase catalyzes the conversion of phosphatidic acid into diacylglycerol. Last, the enzyme diacylglycerol O-acyltransferase synthesizes triacylglycerol from diacylglycerol and a fatty acyl-CoA.